Fatty Acid Biosynthesis (SMP0439717)

Organism: Yersinia kristensenii ATCC 33638
Category: Metabolite Pathway / Metabolic
Propagated by homology from SMP0000919

Description:
The fatty acid biosynthesis starts from acetyl-CoA reacting either with a holo-[acp] through a 3-oxoacyl-[acp] synthase 3 resulting in an acetyl-[acp] or react with hydrogen carbonate through an ATP driven acetyl-CoA carboxylase resulting in a malonyl-CoA. Malonyl-CoA reacts with a holo-acp] through a malonyl-CoA-ACP transacylase resulting in a malonyl-[acp]. This compound can react with a KASI protein resulting in an acetyl-[acp]. A malonyl-[acp] can also react with an acetyl-[acp] through KASI and KASII or with acetyl-CoA through a beta-ketoacyl-ACP synthase to produce an acetoacetyl-[acp]. An acetoacetyl-[acp] is also known as a 3-oxoacyl-[acp]. A 3-oxoacyl-[acp] is reduced through a NDPH mediated 3-oxoacyl-[acp] reductase resulting in a (3R)-3-hydroxyacyl-[acp] (R3 hydroxydecanoyl-[acp]) which can either join the fatty acid metabolism, be dehydrated by an 3R-hydroxymyristoyl-[acp] dehydratase to produce a trans-2-enoyl-[acp] or be dehydrated by a hydroxydecanoyl-[acp] to produce a trans-delta2 decenoyl-[acp]. Trans-2-enoyl-[acp] is reduced by a NADH driven enoyl-[acp] reductase resulting in a 2,3,4-saturated fatty acyl-[acp]. This product then reacts with malonyl-[acp] through KASI and KASII resulting in a holo-acyl carrier protein and a 3- oxoacyl-[acp]. Trans-delta2 decenoyl-[acp] reacts with a 3-hydroxydecanoyl-[acp] dehydrase producing a cis-delta 3-decenoyl-ACP. This product then reacts with KASI to produce a 3-oxo-cis-delta5-dodecenoyl-[acp], which in turn is reduced by a NADPH driven 3-oxoacyl-[acp] resulting in a 3R-hydroxy cis delta5-dodecenoyl-acp. This product is dehydrated by a (3R)-hydroxymyristoyl-[acp] dehydratase resulting in a trans-delta 3- cis-delta 5-dodecenoyl-[acp] which in turn is reduced by a NADH driven enoyl-[acp] reductase resulting in a cis-delta5-dodecenoyl-acp which becomes a metabolite of fatty acid metabolism